bin.2.permissive (franciscozorrilla/metaGEM): Cofactor and Prosthetic Group Biosynthesis
Organism: an organism or community that the file does not name
77 reactions and 37 genes.
The model file names no subsystems; reactions are grouped by the subsystem or pathway that their identifiers have in BiGG, VMH, KEGG or MetaCyc, so a group may be only a fragment of its pathway.

reaction | equation | compartment | EC | gene rule | PMID
AMPMS: 4-amino-2-methyl-5-phosphomethylpyrimidine synthetase | 5-amino-1-(5-phospho-D-ribosyl)imidazole + H2O → 4-Amino-2-methyl-5-phosphomethylpyrimidine + 2 Formate + 4 H+ | cytosol | - | NODE_140_length_3857_cov_2_430037 | -
PMPK: Phosphomethylpyrimidine kinase | 4-Amino-2-methyl-5-phosphomethylpyrimidine + ATP → 2-Methyl-4-amino-5-hydroxymethylpyrimidine diphosphate + ADP | cytosol | 2.7.4.7 | - | -
TMPPP: Thiamine-phosphate diphosphorylase | 2-Methyl-4-amino-5-hydroxymethylpyrimidine diphosphate + 4-Methyl-5-(2-phosphoethyl)-thiazole + H+ → Diphosphate + Thiamin monophosphate | cytosol | 2.5.1.3 | - | -
TMPK: Thiamine-phosphate kinase | ATP + Thiamin monophosphate → ADP + Thiamine diphosphate | cytosol | 2.7.4.16 | NODE_436_length_2121_cov_4_181026 | -
THMDP: Acidphosphatase | 2 H2O + Thiamine diphosphate → H+ + 2 Phosphate + Thiamin | cytosol | 3.1.3.2 | - | -
AMPMS2: 4-amino-2-methyl-5-phosphomethylpyrimidine synthetase | 5-amino-1-(5-phospho-D-ribosyl)imidazole + H2O + NAD+ → 4-Amino-2-methyl-5-phosphomethylpyrimidine + 2 Formate + 3 H+ + NADH | cytosol | - | NODE_140_length_3857_cov_2_430037 | -
ASPO6: L-aspartate oxidase | L-Aspartate + O2 → H+ + Hydrogen peroxide + Iminoaspartate | cytosol | 1.4.3.16 | NODE_133_length_4025_cov_2_838035 | -
QULNS: Quinolinate synthase | Dihydroxyacetone phosphate + Iminoaspartate → 2 H2O + Phosphate + Quinolinate | cytosol | 2.5.1.72 | NODE_479_length_1988_cov_2_725297 | -
NNDPR: Nicotinate-nucleotide diphosphorylase (carboxylating) | 2 H+ + 5-Phospho-alpha-D-ribose 1-diphosphate + Quinolinate → CO2 + Nicotinate D-ribonucleotide + Diphosphate | cytosol | 2.4.2.19 | - | -
BTS3r: Biotin synthase | Dethiobiotin + 2 Sulfur ⇌ Biotin + Hydrogen sulfide | cytosol | 2.8.1.6 | - | -
DB4PS: 3,4-Dihydroxy-2-butanone-4-phosphate synthase | D-Ribulose 5-phosphate → 3,4-dihydroxy-2-butanone 4-phosphate + Formate + H+ | cytosol | 4.1.99.12 | NODE_58_length_5062_cov_2_978430 | -
RBFSa: Riboflavin synthase | 4-(1-D-Ribitylamino)-5-aminouracil + 3,4-dihydroxy-2-butanone 4-phosphate → 6,7-Dimethyl-8-(1-D-ribityl)lumazine + 2 H2O + Phosphate | cytosol | 2.5.1.78 | NODE_14_length_7691_cov_2_751441 | -
RBFSb: Riboflavin synthase | 2 6,7-Dimethyl-8-(1-D-ribityl)lumazine → 4-(1-D-Ribitylamino)-5-aminouracil + Riboflavin | cytosol | 2.5.1.9 | NODE_14_length_7691_cov_2_751441 | -
RBFK: Riboflavin kinase | ATP + Riboflavin → ADP + FMN + H+ | cytosol | 2.7.1.26 | - | -
FMNAT: FMN adenylyltransferase | ATP + FMN + H+ → FAD + Diphosphate | cytosol | 2.7.7.2 | - | -
FMNRx: FMN reductase | FMN + H+ + NADH → Reduced FMN + NAD+ | cytosol | 1.5.1.42 | - | -
DHFS: Dihydrofolate synthase | ATP + Dihydropteroate + L-Glutamate → ADP + 7,8-Dihydrofolate + H+ + Phosphate | cytosol | 6.3.2.17 | - | -
DHFR: Dihydrofolate reductase | 7,8-Dihydrofolate + H+ + NADPH ⇌ NADP+ + 5,6,7,8-Tetrahydrofolate | cytosol | 1.5.1.3 | - | -
E4PD: Erythrose 4-phosphate dehydrogenase | D-Erythrose 4-phosphate + H2O + NAD+ ⇌ 4-Phospho-D-erythronate + 2 H+ + NADH | cytosol | 1.2.1.72 | NODE_654_length_1445_cov_1_857554 | -
PERD: Erythronate 4-phosphate (4per) dehydrogenase | 4-Phospho-D-erythronate + NAD+ ⇌ H+ + NADH + 2-Oxo-3-hydroxy-4-phosphobutanoate | cytosol | 1.1.1.290 | NODE_289_length_2811_cov_3_000363 | -
OHPBAT: O-Phospho-4-hydroxy-L-threonine:2-oxoglutarate aminotransferase | L-Glutamate + 2-Oxo-3-hydroxy-4-phosphobutanoate ⇌ 2-Oxoglutarate + O-Phospho-4-hydroxy-L-threonine | cytosol | 2.6.1.52 | NODE_903_length_568_cov_3_668616 | -
PDX5PS: Pyridoxine 5'-phosphate synthase | 1-deoxy-D-xylulose 5-phosphate + NAD+ + O-Phospho-4-hydroxy-L-threonine → CO2 + H+ + 2 H2O + NADH + Pyridoxine 5'-phosphate + Phosphate | cytosol | - | NODE_751_length_1196_cov_3_334794 | -
PDX5POi: Pyridoxine 5'-phosphate oxidase | O2 + Pyridoxine 5'-phosphate → Hydrogen peroxide + Pyridoxal 5'-phosphate | cytosol | 1.4.3.5 | NODE_665_length_1421_cov_2_885798 | -
ALATA_D2: D-alanine transaminase | D-Alanine + Pyridoxal 5'-phosphate → Pyridoxamine 5'-phosphate + Pyruvate | cytosol | - | - | -
PYAM5PO: Pyridoxamine 5'-phosphate oxidase | H2O + O2 + Pyridoxamine 5'-phosphate → Hydrogen peroxide + Ammonium + Pyridoxal 5'-phosphate | cytosol | 1.4.3.5 | NODE_665_length_1421_cov_2_885798 | -
DXPS: 1-deoxy-D-xylulose 5-phosphate synthase | Glyceraldehyde 3-phosphate + H+ + Pyruvate → CO2 + 1-deoxy-D-xylulose 5-phosphate | cytosol | 2.2.1.7 | NODE_255_length_3029_cov_3_028245 or NODE_49_length_5299_cov_3_092487 | -
DXPRIi: 1-deoxy-D-xylulose reductoisomerase | 1-deoxy-D-xylulose 5-phosphate + H+ + NADPH → 2-C-methyl-D-erythritol 4-phosphate + NADP+ | cytosol | 1.1.1.267 | NODE_273_length_2918_cov_2_478868 | -
MEPCT: 2-C-methyl-D-erythritol 4-phosphate cytidylyltransferase | 2-C-methyl-D-erythritol 4-phosphate + CTP + H+ → 4-(cytidine 5'-diphospho)-2-C-methyl-D-erythritol + Diphosphate | cytosol | 2.7.7.60 | - | -
CDPMEK: 4-(cytidine 5'-diphospho)-2-C-methyl-D-erythritol kinase | 4-(cytidine 5'-diphospho)-2-C-methyl-D-erythritol + ATP → 2-phospho-4-(cytidine 5'-diphospho)-2-C-methyl-D-erythritol + ADP + H+ | cytosol | 2.7.1.148 | - | -
MECDPS: 2-C-methyl-D-erythritol 2,4-cyclodiphosphate synthase | 2-phospho-4-(cytidine 5'-diphospho)-2-C-methyl-D-erythritol → 2-C-methyl-D-erythritol 2,4-cyclodiphosphate + CMP | cytosol | 4.6.1.12 | - | -
MECDPDH5: 2C-methyl-D-erythritol 2,4 cyclodiphosphate dehydratase | 2-C-methyl-D-erythritol 2,4-cyclodiphosphate + 2 Flavodoxin reduced + H+ → 2 Flavodoxin semi oxidized + 1-hydroxy-2-methyl-2-(E)-butenyl 4-diphosphate + H2O | cytosol | - | NODE_696_length_1347_cov_2_651703 | -
DMPPS: 1-hydroxy-2-methyl-2-(E)-butenyl 4-diphosphate reductase (dmpp) | H+ + 1-hydroxy-2-methyl-2-(E)-butenyl 4-diphosphate + NADH → Dimethylallyl diphosphate + H2O + NAD+ | cytosol | 1.17.1.2 | NODE_764_length_1156_cov_3_297911 | -
DMATT: Dimethylallyltranstransferase | Dimethylallyl diphosphate + Isopentenyl diphosphate → Geranyl diphosphate + Diphosphate | cytosol | 2.5.1.1 | NODE_105_length_4286_cov_2_878988 or NODE_202_length_3324_cov_2_817681 | -
GRTT: Geranyltranstransferase | Geranyl diphosphate + Isopentenyl diphosphate → Farnesyl diphosphate + Diphosphate | cytosol | 2.5.1.10 | NODE_105_length_4286_cov_2_878988 or NODE_202_length_3324_cov_2_817681 | -
OCTDPS: Octaprenyl pyrophosphate synthase | Farnesyl diphosphate + 5 Isopentenyl diphosphate → All-trans-Octaprenyl diphosphate + 5 Diphosphate | cytosol | 2.5.1.90 | NODE_105_length_4286_cov_2_878988 | -
DHNAOT4: 1,4-dihydroxy-2-naphthoate octaprenyltransferase | 1,4-Dihydroxy-2-naphthoate + H+ + All-trans-Octaprenyl diphosphate → 2-Demethylmenaquinol 8 + CO2 + Diphosphate | cytosol | 2.5.1.74 | NODE_91_length_4470_cov_2_759909 | -
AMMQLT8: S-adenosylmethione:2-demthylmenaquinole methyltransferase (menaquinone 8) | 2-Demethylmenaquinol 8 + S-Adenosyl-L-methionine → S-Adenosyl-L-homocysteine + H+ + Menaquinol 8 | cytosol | 2.1.1.163 | - | -
DHNAOT: 1,4-dihydroxy-2-naphthoate octaprenyltransferase | 1,4-Dihydroxy-2-naphthoate + All-trans-Octaprenyl diphosphate → 2-Demethylmenaquinone 8 + CO2 + H+ + Diphosphate | cytosol | - | - | -
AMMQT8_2: S-adenosylmethione:2-demethylmenaquinone methyltransferase | 2-Demethylmenaquinone 8 + S-Adenosyl-L-methionine → S-Adenosyl-L-homocysteine + H+ + Menaquinone 8 | cytosol | - | - | -
UDCPDPS: Undecaprenyl diphosphate synthase | Farnesyl diphosphate + 8 Isopentenyl diphosphate → 8 Diphosphate + Undecaprenyl diphosphate | cytosol | 2.5.1, 2.5.1.31, 2.5.1. | NODE_27_length_6262_cov_2_341550 | -
IPDPS: 1-hydroxy-2-methyl-2-(E)-butenyl 4-diphosphate reductase (ipdp) | H+ + 1-hydroxy-2-methyl-2-(E)-butenyl 4-diphosphate + NADH → H2O + Isopentenyl diphosphate + NAD+ | cytosol | 1.17.1.2 | NODE_764_length_1156_cov_3_297911 | -
THZPSN: Thiazole phosphate synthesis | ATP + L-Cysteine + 1-deoxy-D-xylulose 5-phosphate + L-Tyrosine → 4-Methyl-5-(2-phosphoethyl)-thiazole + L-Alanine + AMP + CO2 + H+ + H2O + Diphosphate + 4-Hydroxy-benzyl alcohol | cytosol | - | - | -
GDPDPK: GDP diphosphokinase | ATP + GDP → AMP + H+ + Guanosine 3',5'-bis(diphosphate) | cytosol | 2.7.6.5 | NODE_303_length_2712_cov_3_165600 | -
PPGPPDP: Guanosine-3',5'-bis(diphosphate) 3'-diphosphatase | H2O + Guanosine 3',5'-bis(diphosphate) → GDP + Diphosphate | cytosol | 3.1.7.2 | - | -
GTHOr: Glutathione oxidoreductase | Oxidized glutathione + H+ + NADPH ⇌ 2 Reduced glutathione + NADP+ | cytosol | 1.8.1.7 | - | -
GTPCI: GTP cyclohydrolase I | GTP + H2O → 2-Amino-4-hydroxy-6-(erythro-1,2,3-trihydroxypropyl)dihydropteridine triphosphate + Formate + H+ | cytosol | 3.5.4.16 | NODE_377_length_2368_cov_3_015997 | -
DNTPPA: Dihydroneopterin triphosphate pyrophosphatase | 2-Amino-4-hydroxy-6-(erythro-1,2,3-trihydroxypropyl)dihydropteridine triphosphate + H2O → Dihydroneopterin monophosphate + H+ + Diphosphate | cytosol | 3.6.1.67 | NODE_96_length_4419_cov_3_096929 | -
DNMPPA: Dihydroneopterin monophosphate dephosphorylase | Dihydroneopterin monophosphate + H2O → Dihydroneopterin + Phosphate | cytosol | 3.6.1.- | NODE_96_length_4419_cov_3_096929 | -
GTPCII2: GTP cyclohydrolase II (25drapp) | GTP + 3 H2O → 2,5-Diamino-6-(ribosylamino)-4-(3H)-pyrimidinone 5'-phosphate + Formate + 2 H+ + Diphosphate | cytosol | 3.5.4.25 | NODE_58_length_5062_cov_2_978430 | -
DHPPDA2: Diaminohydroxyphosphoribosylaminopryrimidine deaminase (25drapp) | 2,5-Diamino-6-(ribosylamino)-4-(3H)-pyrimidinone 5'-phosphate + H+ + H2O → 5-Amino-6-(5'-phosphoribosylamino)uracil + Ammonium | cytosol | 3.5.4.26 | - | -
APRAUR: 5-amino-6-(5-phosphoribosylamino)uracil reductase | 5-Amino-6-(5'-phosphoribosylamino)uracil + H+ + NADPH → 5-Amino-6-(5'-phosphoribitylamino)uracil + NADP+ | cytosol | 1.1.1.193 | - | -
PMDPHT: Pyrimidine phosphatase | 5-Amino-6-(5'-phosphoribitylamino)uracil + H2O → 4-(1-D-Ribitylamino)-5-aminouracil + Phosphate | cytosol | 3.1.3.- | - | -
GTPDPK: GTP diphosphokinase | ATP + GTP → AMP + Guanosine 3'-diphosphate 5'-triphosphate + H+ | cytosol | 2.7.6.5 | NODE_303_length_2712_cov_3_165600 or NODE_632_length_1490_cov_3_151220 | -
GDPTPDP: Guanosine 3'-diphosphate 5'-triphosphate 3'-diphosphatase | Guanosine 3'-diphosphate 5'-triphosphate + H2O → GTP + Diphosphate | cytosol | 3.1.7.2 | - | -
HETZK: Hydroxyethylthiazole kinase | 4-Methyl-5-(2-hydroxyethyl)-thiazole + ATP → 4-Methyl-5-(2-phosphoethyl)-thiazole + ADP + H+ | cytosol | 2.7.1.50 | - | -
HMPK1: Hydroxymethylpyrimidine kinase (ATP) | 4-Amino-5-hydroxymethyl-2-methylpyrimidine + ATP → 4-Amino-2-methyl-5-phosphomethylpyrimidine + ADP + H+ | cytosol | 2.7.1.49 | - | -
NADDP: NAD diphosphatase | H2O + NAD+ → AMP + 2 H+ + NMN | cytosol | 3.6.1.9 | NODE_286_length_2845_cov_2_657348 or NODE_454_length_2070_cov_2_106203 | -
NMNAT: Nicotinamide-nucleotide adenylyltransferase | ATP + H+ + NMN → NAD+ + Diphosphate | cytosol | 2.7.7.18 | NODE_897_length_621_cov_3_148410 | -
NADK: NAD kinase | ATP + NAD+ → ADP + H+ + NADP+ | cytosol | 2.7.1.23 | NODE_19_length_6775_cov_3_016220 | -
NADS1: NAD synthase (nh3) | ATP + Deamino-NAD+ + Ammonium → AMP + H+ + NAD+ + Diphosphate | cytosol | 6.3.1.5 | NODE_629_length_1494_cov_2_733843 | -
NPHS: Naphthoate synthase | O-Succinylbenzoyl-CoA → CoA + 1,4-Dihydroxy-2-naphthoate | cytosol | 4.1.3.36 | NODE_517_length_1870_cov_2_628650 | -
OCTNLL: Octanoate non-lipoylated apo domain ligase | ATP + H+ + Octanoate (n-C8:0) → AMP + Octanoate (protein bound) + Diphosphate | cytosol | - | - | -
LIPOS: Lipoate synthase | [4Fe-4S] iron-sulfur cluster + 2 S-Adenosyl-L-methionine + H+ + NAD+ + Octanoate (protein bound) → [2Fe-2S] iron-sulfur cluster + 2 5'-Deoxyadenosine + 2 Fe2+ + Lipoate (protein bound) + 2 L-Methionine + NADH | cytosol | - | - | -
BTS5: Biotin synthase | [2Fe-2S] iron-sulfur cluster + S-Adenosyl-L-methionine + Dethiobiotin → [2Fe-1S] desulfurated iron-sulfur cluster + Biotin + 5'-Deoxyadenosine + H+ + L-Methionine | cytosol | - | - | -
S2FE2SR: SUF [2Fe-2S] regeneration | [2Fe-1S] desulfurated iron-sulfur cluster + ATP + H2O + SufBCD scaffold complex + SufSE with bound sulfur → ADP + 5 H+ + Phosphate + SufBCD with bound [2Fe-2S] cluster + SufSE sulfur acceptor complex | cytosol | - | NODE_859_length_889_cov_3_004796 or (NODE_111_length_4226_cov_2_734596 and NODE_859_length_889_cov_3_004796) or (NODE_717_length_1284_cov_3_930024 and NODE_859_length_889_cov_3_004796) or (NODE_111_length_4226_cov_2_734596 and NODE_717_length_1284_cov_3_930024 and NODE_859_length_889_cov_3_004796) | -
S2FE2SS2: SUF [2Fe-2S] Synthesis II | ATP + FADH2 + 2 Fe2+ + H2O + SufBCD with bound [2Fe-2S] cluster + 2 SufSE with bound sulfur → ADP + FAD + 7 H+ + Phosphate + SufBCD with two bound [2Fe-2S] clusters + 2 SufSE sulfur acceptor complex | cytosol | - | NODE_859_length_889_cov_3_004796 or (NODE_111_length_4226_cov_2_734596 and NODE_859_length_889_cov_3_004796) or (NODE_717_length_1284_cov_3_930024 and NODE_859_length_889_cov_3_004796) or (NODE_111_length_4226_cov_2_734596 and NODE_717_length_1284_cov_3_930024 and NODE_859_length_889_cov_3_004796) | -
S4FE4SR: SUF [4Fe-4S] Reduction | FADH2 + 2 H+ + SufBCD with two bound [2Fe-2S] clusters → FAD + SufBCD with bound [4Fe-4S] cluster | cytosol | - | NODE_111_length_4226_cov_2_734596 | -
S4FE4ST: SUF [4Fe-4S] Transfer | 4 H+ + SufBCD with bound [4Fe-4S] cluster → [4Fe-4S] iron-sulfur cluster + SufBCD scaffold complex | cytosol | - | NODE_111_length_4226_cov_2_734596 | -
SCYSDS: SUF Cysteine desulfuration | L-Cysteine + SufSE sulfur acceptor complex → L-Alanine + SufSE with bound sulfur | cytosol | - | NODE_859_length_889_cov_3_004796 or (NODE_717_length_1284_cov_3_930024 and NODE_859_length_889_cov_3_004796) | -
5DOAN: 5'-deoxyadenosine nuclosidase | 5'-Deoxyadenosine + H2O → 5'-deoxyribose + Adenine | cytosol | - | - | -
PNTK: Pantothenate kinase | ATP + (R)-Pantothenate → D-4'-Phosphopantothenate + ADP + H+ | cytosol | 2.7.1.33 | NODE_84_length_4574_cov_2_757690 or NODE_882_length_794_cov_3_740189 | -
PPNCL2: Phosphopantothenate-cysteine ligase | D-4'-Phosphopantothenate + CTP + L-Cysteine → N-((R)-4-Phosphopantothenoyl)-L-cysteine + CMP + H+ + Diphosphate | cytosol | 6.3.2.5 | NODE_633_length_1489_cov_3_747559 | -
PPCDC: Phosphopantothenoylcysteine decarboxylase | N-((R)-4-Phosphopantothenoyl)-L-cysteine + H+ → CO2 + Pantetheine 4'-phosphate | cytosol | 4.1.1.36 | NODE_633_length_1489_cov_3_747559 | -
PTPATi: Pantetheine-phosphate adenylyltransferase | ATP + H+ + Pantetheine 4'-phosphate → Dephospho-CoA + Diphosphate | cytosol | 2.7.7.3 | NODE_88_length_4501_cov_2_719523 | -
DPCOAK: Dephospho-CoA kinase | ATP + Dephospho-CoA → ADP + CoA + H+ | cytosol | 2.7.1.24 | - | -
ASPO3: L-aspartate oxidase | L-Aspartate + Ubiquinone-8 → H+ + Iminoaspartate + Ubiquinol-8 | cytosol | - | - | -
CHRPL: Chorismate pyruvate lyase | Chorismate → 4-Hydroxybenzoate + Pyruvate | cytosol | 4.1.3.40 | - | -

Genes: NODE_140_length_3857_cov_2_430037, NODE_133_length_4025_cov_2_838035, NODE_58_length_5062_cov_2_978430, NODE_91_length_4470_cov_2_759909, NODE_105_length_4286_cov_2_878988, NODE_202_length_3324_cov_2_817681, NODE_764_length_1156_cov_3_297911, NODE_96_length_4419_cov_3_096929, NODE_273_length_2918_cov_2_478868, NODE_255_length_3029_cov_3_028245, NODE_49_length_5299_cov_3_092487, NODE_654_length_1445_cov_1_857554, NODE_303_length_2712_cov_3_165600, NODE_377_length_2368_cov_3_015997, NODE_632_length_1490_cov_3_151220, NODE_696_length_1347_cov_2_651703, NODE_286_length_2845_cov_2_657348, NODE_454_length_2070_cov_2_106203, NODE_19_length_6775_cov_3_016220, NODE_629_length_1494_cov_2_733843, NODE_897_length_621_cov_3_148410, NODE_517_length_1870_cov_2_628650, NODE_903_length_568_cov_3_668616, NODE_665_length_1421_cov_2_885798, NODE_751_length_1196_cov_3_334794, NODE_289_length_2811_cov_3_000363, NODE_84_length_4574_cov_2_757690, NODE_882_length_794_cov_3_740189, NODE_633_length_1489_cov_3_747559, NODE_88_length_4501_cov_2_719523, NODE_479_length_1988_cov_2_725297, NODE_14_length_7691_cov_2_751441, NODE_859_length_889_cov_3_004796, NODE_111_length_4226_cov_2_734596, NODE_717_length_1284_cov_3_930024, NODE_436_length_2121_cov_4_181026, NODE_27_length_6262_cov_2_341550